LactisFULLWOGlycolysis (SystemsBioinformatics/ecmtool): Reactions with no subsystem
Organism: an organism or community that the file does not name
105 reactions and 68 genes.

1. Aryl alcohol dehydrogenase
   H+ + NADH + Phenylacetaldehyde ⇌ NAD+ + Phenylethyl alcohol  (cytosol)
   Genes: LLMG_RS09975

2. Acyl carrier protein phosphodiesterase
   Acyl carrier protein + H2O → Apoprotein + H+ + Pantetheine 4'-phosphate  (cytosol)
   Genes: LLMG_RS02035 or LLMG_RS00655 Closed in the default model.

3. Acyl carrier protein synthase
   Apoprotein + CoA → Acyl carrier Protein + H+ + Adenosine 3',5'-bisphosphate  (cytosol)
   Genes: LLMG_RS08960 and LLMG_RS08575 Closed in the default model.

4. Malonyl CoAacyl carrier protein S malonyltransferase
   Acyl carrier Protein + Malonyl CoA → CoA + Malonyl acyl carrier protein  (cytosol)
   Genes: LLMG_RS08955

5. Beta ketoacyl ACP synthase III
   Acetyl-CoA + H+ + Malonyl acyl carrier protein → Acetoacetyl acyl carrier protein + CO2 + CoA  (cytosol)

6. 3R 3 Hydroxybutanoyl acyl carrier proteinNADP oxidoreductase
   Acetoacetyl acyl carrier protein + H+ + NADPH → 3R 3 Hydroxybutanoyl acyl carrier protein + NADP+  (cytosol)
   Genes: LLMG_RS08950

7. 3R 3 Hydroxybutanoyl acyl carrier protein hydro lyase
   3R 3 Hydroxybutanoyl acyl carrier protein → But 2 enoyl acyl carrier protein + H2O  (cytosol)
   Genes: LLMG_RS02815 or LLMG_RS08935

8. Butyryl acyl carrier proteinmalonyl CoA C acyltransferase
   But 2 enoyl acyl carrier protein + H+ + NADH → Butyryl acyl carrier protein + NAD+  (cytosol)
   Genes: LLMG_RS02820

9. Butyryl acyl carrier proteinmalonyl acyl carrier proteinC acyltransferase decarboxylating
   Butyryl acyl carrier protein + H+ + Malonyl acyl carrier protein → 3 Oxohexanoyl acyl carrier protein + Acyl carrier Protein + CO2  (cytosol)
   Genes: LLMG_RS08945

10. 3R 3 Hydroxyhexanoyl acyl carrier proteinNADP oxidoreductase
   3 Oxohexanoyl acyl carrier protein + H+ + NADPH → 3 Hydroxyhexanoyl acp + NADP+  (cytosol)
   Genes: LLMG_RS08950

11. 3R 3 Hydroxybutanoyl acyl carrier protein hydro lyase
   3 Hydroxyhexanoyl acp → Trans Hex 2 enoyl acp + H2O  (cytosol)
   Genes: LLMG_RS02815 or LLMG_RS08935

12. Hexanoyl acyl carrier proteinmalonyl CoA C acyltransferase
   Trans Hex 2 enoyl acp + H+ + NADH → Hexanoyl acyl carrier protein + NAD+  (cytosol)
   Genes: LLMG_RS02820

13. Hexanoyl acyl carrier proteinmalonyl acyl carrier protein C acyltransferase
   H+ + Hexanoyl acyl carrier protein + Malonyl acyl carrier protein → 3 Oxooctanoyl acyl carrier protein + Acyl carrier Protein + CO2  (cytosol)
   Genes: LLMG_RS08945

14. 3R 3 Hydroxyoctanoyl acyl carrier proteinNADP oxidoreductase
   3 Oxooctanoyl acyl carrier protein + H+ + NADPH → 3 Hydroxyoctanoyl acyl carrier protein + NADP+  (cytosol)
   Genes: LLMG_RS08950

15. 3R 3 Hydroxybutanoyl acyl carrier protein hydro lyase
   3 Hydroxyoctanoyl acyl carrier protein → Trans Oct 2 enoyl acp + H2O  (cytosol)
   Genes: LLMG_RS02815 or LLMG_RS08935

16. Octanoyl acyl carrier proteinmalonyl CoA C acyltransferase
   Trans Oct 2 enoyl acp + H+ + NADH → NAD+ + Octanoyl acyl carrier protein  (cytosol)
   Genes: LLMG_RS02820

17. Octanoyl acyl carrier proteinmalonyl acyl carrier protein C acyltransferase decarboxylating
   H+ + Malonyl acyl carrier protein + Octanoyl acyl carrier protein → 3 Oxodecanoyl acyl carrier protein + Acyl carrier Protein + CO2  (cytosol)
   Genes: LLMG_RS08945

18. 3R 3 Hydroxydecanoyl acyl carrier proteinNADP oxidoreductase
   3 Oxodecanoyl acyl carrier protein + H+ + NADPH → 3R 3 Hydroxydecanoyl acyl carrier protein + NADP+  (cytosol)
   Genes: LLMG_RS08950

19. 3R 3 Hydroxybutanoyl acyl carrier protein hydro lyase
   3R 3 Hydroxydecanoyl acyl carrier protein → Trans Dec 2 enoyl acyl carrier protein + H2O  (cytosol)
   Genes: LLMG_RS02815 or LLMG_RS08935

20. Decanoyl acyl carrier proteinmalonyl CoA C acyltransferase
   Trans Dec 2 enoyl acyl carrier protein + H+ + NADH → Decanoyl acyl carrier protein + NAD+  (cytosol)
   Genes: LLMG_RS02820

21. Decanoyl acyl carrier proteinmalonyl acyl carrier protein C acyltransferase
   Decanoyl acyl carrier protein + H+ + Malonyl acyl carrier protein → 3 Oxododecanoyl acyl carrier protein + Acyl carrier Protein + CO2  (cytosol)
   Genes: LLMG_RS08945

22. 3R 3 Hydroxydodecanoyl acyl carrier proteinNADP oxidoreductase
   3 Oxododecanoyl acyl carrier protein + H+ + NADPH → 3 Hydroxydodecanoyl acyl carrier protein + NADP+  (cytosol)
   Genes: LLMG_RS08950

23. 3R 3 Hydroxybutanoyl acyl carrier protein hydro lyase
   3 Hydroxydodecanoyl acyl carrier protein → Trans Dodec 2 enoyl acyl carrier protein + H2O  (cytosol)
   Genes: LLMG_RS02815 or LLMG_RS08935

24. Dodecanoyl acyl carrier protein malonyl CoA C acyltransferase
   Trans Dodec 2 enoyl acyl carrier protein + H+ + NADH → Dodecanoyl acyl carrier protein + NAD+  (cytosol)
   Genes: LLMG_RS02820

25. Dodecanoyl acyl carrier proteinmalonyl acyl carrier protein C acyltransferase
   Dodecanoyl acyl carrier protein + H+ + Malonyl acyl carrier protein → 3 Oxotetradecanoyl acyl carrier protein + Acyl carrier Protein + CO2  (cytosol)
   Genes: LLMG_RS08945

26. 3R 3 Hydroxytetradecanoyl acyl carrier proteinNADP oxidoreductase
   3 Oxotetradecanoyl acyl carrier protein + H+ + NADPH → 3R 3 Hydroxytetradecanoyl acyl carrier protein + NADP+  (cytosol)
   Genes: LLMG_RS08950

27. 3R 3 Hydroxypalmitoyl acyl carrier protein hydro lyase
   3R 3 Hydroxytetradecanoyl acyl carrier protein → Trans Tetradec 2 enoyl acyl carrier protein + H2O  (cytosol)
   Genes: LLMG_RS02815 or LLMG_RS08935

28. Fatty acid enoyl isomerase FabM reaction
   Trans Tetradec 2 enoyl acyl carrier protein ⇌ Cis Tetradec 2 enoyl acyl carrier protein  (cytosol)

29. 1 Acyl glycerol 3 phosphate acyltransferase lactis specific specific
   0.03 Cis Hexadec 2 enoyl acyl carrier protein + 0.44 Cis Octadec 2 enoyl acyl carrier protein + 0.005 Cis Tetradec 2 enoyl acyl carrier protein + 0.01 1 Acyl sn glycerol 3 phosphate lactis specific + 0.13 Cyclopropanoyl octadecanoyl acyl carrier protein + 0.295 Hexadecanoyl acyl carrier protein + 0.01 Octadecanoyl acyl carrier protein + 0.09 Tetradecanoyl acyl carrier protein → Acyl carrier Protein + 0.01 Phosphatidic acid Lactis specific  (cytosol)
   Genes: LLMG_RS00635

30. CDP Diacylglycerol synthetase Lactis specific
   CTP + H+ + 0.01 Phosphatidic acid Lactis specific ⇌ 0.01 CDPdiacylglycerol lactis specific + Diphosphate  (cytosol)
   Genes: LLMG_RS12105

31. Phosphatidylglycerol synthase lactis specific
   0.01 CDPdiacylglycerol lactis specific + Glycerol 3-phosphate ⇌ CMP + H+ + 0.01 Phosphatidylglycerophosphate lactis specific  (cytosol)
   Genes: LLMG_RS11155

32. Phosphatidylglycerol phosphate phosphatase Lactis specific
   H2O + 0.01 Phosphatidylglycerophosphate lactis specific → 0.01 Phospatidylglycerol Lactis specific + Phosphate  (cytosol)

33. Cardiolipin Synthase lactis specific
   0.02 Phospatidylglycerol Lactis specific ⇌ 0.01 Cardiolipin lactis specific + Glycerol  (cytosol)
   Genes: LLMG_RS07830

34. Lysylphosphatidyl glycerol synthetase
   L-Lysine-tRNA (Lys) + 0.01 Phospatidylglycerol Lactis specific → 0.01 1 lysyl phosphatidyl glycerol lactis specific + TRNA(Lys)  (cytosol)

35. Lysyl tRNA synthetase
   ATP + L-Lysine + TRNA(Lys) → AMP + H+ + L-Lysine-tRNA (Lys) + Diphosphate  (cytosol)
   Genes: LLMG_RS01995

36. Protein synthesis LLA for lactis v1
   0.086 L-Alanyl-tRNA(Ala) + 0.041 L-Arginyl-tRNA(Arg) + 0.059 L-Asparaginyl-tRNA(Asn) + 0.031 L-Aspartyl-tRNA(Asp) + 0.306 ATP + 0.034 L-Cysteinyl-tRNA(Cys) + 0.064 L-Glutaminyl-tRNA(Gln) + 0.036 L-Glutamyl-tRNA(Glu) + 0.092 Glycyl-tRNA(Gly) + 2 GTP + 2.306 H2O + 0.015 L-Histidyl-tRNA(His) + 0.061 L-Isoleucyl-tRNA(Ile) + 0.087 L-Leucyl-tRNA(Leu) + 0.072 L-Lysine-tRNA (Lys) + 0.025 L-Methionyl-tRNA (Met) + 0.038 L-Phenylalanyl-tRNA(Phe) + 0.035 L-Prolyl-tRNA(Pro) + 0.051 L-Seryl-tRNA(Ser) + 0.056 L-Threonyl-tRNA(Thr) + 0.017 L-Tryptophanyl-tRNA(Trp) + 0.027 L-Tyrosyl-tRNA(Tyr) + 0.072 L-Valyl-tRNA(Val) → 0.001 Protein for biomass Lactis specific v1 + 0.306 ADP + 2 GDP + 2.306 H+ + 2.306 Phosphate + 0.086 TRNA(Ala) + 0.041 TRNA(Arg) + 0.059 TRNA Asn C10H17O10PR2 + 0.031 TRNA(Asp) + 0.034 TRNA(Cys) + 0.064 TRNA(Gln) + 0.036 TRNA (Glu) + 0.092 TRNA(Gly) + 0.015 TRNA(His) + 0.061 TRNA(Ile) + 0.087 TRNA(Leu) + 0.072 TRNA(Lys) + 0.025 TRNA(Met) + 0.038 TRNA(Phe) + 0.035 TRNA(Pro) + 0.051 TRNA(Ser) + 0.056 TRNA(Thr) + 0.017 TRNA(Trp) + 0.027 TRNA(Tyr) + 0.072 TRNA(Val)  (cytosol) Closed in the default model.

37. Alanyl tRNA synthetase
   L-Alanine + ATP + TRNA(Ala) → L-Alanyl-tRNA(Ala) + AMP + H+ + Diphosphate  (cytosol)
   Genes: LLMG_RS09540

38. Protein synthesis LLA for lactis v2
   0.087 L-Alanyl-tRNA(Ala) + 0.042 L-Arginyl-tRNA(Arg) + 0.047 L-Asparaginyl-tRNA(Asn) + 0.047 L-Aspartyl-tRNA(Asp) + 0.306 ATP + 0.049 L-Cysteinyl-tRNA(Cys) + 0.055 L-Glutaminyl-tRNA(Gln) + 0.055 L-Glutamyl-tRNA(Glu) + 0.01 Glycyl-tRNA(Gly) + 2 GTP + 2.306 H2O + 0.018 L-Histidyl-tRNA(His) + 0.058 L-Isoleucyl-tRNA(Ile) + 0.088 L-Leucyl-tRNA(Leu) + 0.056 L-Lysine-tRNA (Lys) + 0.02 L-Methionyl-tRNA (Met) + 0.04 L-Phenylalanyl-tRNA(Phe) + 0.043 L-Prolyl-tRNA(Pro) + 0.059 L-Seryl-tRNA(Ser) + 0.066 L-Threonyl-tRNA(Thr) + 0.008 L-Tryptophanyl-tRNA(Trp) + 0.03 L-Tyrosyl-tRNA(Tyr) + 0.073 L-Valyl-tRNA(Val) → 0.001 Protein for biomass Lactis specific v1 + 0.306 ADP + 2 GDP + 2.306 H+ + 2.306 Phosphate + 0.087 TRNA(Ala) + 0.042 TRNA(Arg) + 0.047 TRNA Asn C10H17O10PR2 + 0.047 TRNA(Asp) + 0.049 TRNA(Cys) + 0.055 TRNA(Gln) + 0.055 TRNA (Glu) + 0.01 TRNA(Gly) + 0.018 TRNA(His) + 0.058 TRNA(Ile) + 0.088 TRNA(Leu) + 0.056 TRNA(Lys) + 0.02 TRNA(Met) + 0.04 TRNA(Phe) + 0.043 TRNA(Pro) + 0.059 TRNA(Ser) + 0.066 TRNA(Thr) + 0.008 TRNA(Trp) + 0.03 TRNA(Tyr) + 0.073 TRNA(Val)  (cytosol) Closed in the default model.

39. Cysteinyl tRNA synthetase
   ATP + L-Cysteine + TRNA(Cys) → AMP + L-Cysteinyl-tRNA(Cys) + H+ + Diphosphate  (cytosol)
   Genes: LLMG_RS10195

40. Protein synthesis LLA for lactis v3
   0.087 L-Alanyl-tRNA(Ala) + 0.042 L-Arginyl-tRNA(Arg) + 0.047 L-Asparaginyl-tRNA(Asn) + 0.047 L-Aspartyl-tRNA(Asp) + 0.306 ATP + 0.049 L-Cysteinyl-tRNA(Cys) + 0.055 L-Glutaminyl-tRNA(Gln) + 0.055 L-Glutamyl-tRNA(Glu) + 0.059 Glycyl-tRNA(Gly) + 2 GTP + 2.307 H2O + 0.018 L-Histidyl-tRNA(His) + 0.058 L-Isoleucyl-tRNA(Ile) + 0.088 L-Leucyl-tRNA(Leu) + 0.056 L-Lysine-tRNA (Lys) + 0.02 L-Methionyl-tRNA (Met) + 0.04 L-Phenylalanyl-tRNA(Phe) + 0.043 L-Prolyl-tRNA(Pro) + 0.059 L-Seryl-tRNA(Ser) + 0.066 L-Threonyl-tRNA(Thr) + 0.008 L-Tryptophanyl-tRNA(Trp) + 0.03 L-Tyrosyl-tRNA(Tyr) + 0.073 L-Valyl-tRNA(Val) → 0.001 Protein for biomass lactis specific v3 + 0.306 ADP + 2 GDP + 2.306 H+ + 2.306 Phosphate + 0.087 TRNA(Ala) + 0.042 TRNA(Arg) + 0.047 TRNA Asn C10H17O10PR2 + 0.047 TRNA(Asp) + 0.049 TRNA(Cys) + 0.055 TRNA(Gln) + 0.055 TRNA (Glu) + 0.059 TRNA(Gly) + 0.018 TRNA(His) + 0.058 TRNA(Ile) + 0.088 TRNA(Leu) + 0.056 TRNA(Lys) + 0.02 TRNA(Met) + 0.04 TRNA(Phe) + 0.043 TRNA(Pro) + 0.059 TRNA(Ser) + 0.066 TRNA(Thr) + 0.008 TRNA(Trp) + 0.03 TRNA(Tyr) + 0.073 TRNA(Val)  (cytosol)

41. Glutamyl tRNAgln synthetase
   ATP + L-Glutamate + TRNA(Gln) → AMP + Glutamine tRNA charged with glutamate + H+ + Diphosphate  (cytosol)
   Genes: LLMG_RS11690

42. Glutaminyl tRNA synthetase
   ATP + Glutamine tRNA charged with glutamate + Ammonium → AMP + L-Glutaminyl-tRNA(Gln) + H+ + Diphosphate  (cytosol)
   Genes: LLMG_RS00935 and LLMG_RS00940 and LLMG_RS00930

43. Glutamyl tRNA synthetase
   ATP + L-Glutamate + TRNA (Glu) → AMP + L-Glutamyl-tRNA(Glu) + H+ + Diphosphate  (cytosol)
   Genes: LLMG_RS11690

44. Glycyl tRNA synthetase
   ATP + Glycine + TRNA(Gly) → AMP + Glycyl-tRNA(Gly) + H+ + Diphosphate  (cytosol)
   Genes: LLMG_RS07450 and LLMG_RS07455

45. Histidyl tRNA synthetase
   ATP + L-Histidine + TRNA(His) → AMP + H+ + L-Histidyl-tRNA(His) + Diphosphate  (cytosol)
   Genes: LLMG_RS11125 or LLMG_RS06580

46. Isoleucyl tRNA synthetase
   ATP + L-Isoleucine + TRNA(Ile) → AMP + H+ + L-Isoleucyl-tRNA(Ile) + Diphosphate  (cytosol)
   Genes: LLMG_RS10255

47. Methionyl tRNA synthetase
   ATP + L-Methionine + TRNA(Met) → AMP + H+ + L-Methionyl-tRNA (Met) + Diphosphate  (cytosol)
   Genes: LLMG_RS08860

48. Phenylalanyl tRNA synthetase
   ATP + L-Phenylalanine + TRNA(Phe) → AMP + H+ + L-Phenylalanyl-tRNA(Phe) + Diphosphate  (cytosol)
   Genes: LLMG_RS11025 and LLMG_RS11030

49. Prolyl tRNA synthetase
   ATP + L-Proline + TRNA(Pro) → AMP + H+ + Diphosphate + L-Prolyl-tRNA(Pro)  (cytosol)
   Genes: LLMG_RS12095

50. Seryl tRNA synthetase
   ATP + L-Serine + TRNA(Ser) → AMP + H+ + Diphosphate + L-Seryl-tRNA(Ser)  (cytosol)
   Genes: LLMG_RS03735

51. Lipoteichoic acid synthase LPL specific
   0.01 Diglucosyl 1 2 diacylglycerol + 0.16 Phospatidylglycerol Lactis specific → 0.16 1 2 diacylglycerol lactis specific + 0.01 Lipoteichoic acid n16 Lactis specific  (cytosol)

52. Diacylglycerol kinase Lactis specific
   0.01 1 2 diacylglycerol lactis specific + ATP → ADP + H+ + 0.01 Phosphatidic acid Lactis specific  (cytosol)
   Genes: LLMG_RS07495

53. Phosphatidic acid phosphatase
   H2O + 0.01 Phosphatidic acid Lactis specific → 0.01 1 2 diacylglycerol lactis specific + Phosphate  (cytosol)

54. 1 2 diacylglycerol 3 glucosyltransferase Lactis specific
   0.01 1 2 diacylglycerol lactis specific + 2 UDPglucose → 0.01 Diglucosyl 1 2 diacylglycerol + 2 H+ + 2 UDP  (cytosol)
   Genes: LLMG_RS12135 and LLMG_RS12140

55. UDP glucosyltransferase monoacylglycerol
   0.01 1 2 diacylglycerol lactis specific + UDPglucose → H+ + 0.01 Monoglucosyl 1 2 diacylglycerol + UDP  (cytosol)
   Genes: LLMG_RS04660

56. UDP glucosyltransferase diacylglycerol
   0.01 Monoglucosyl 1 2 diacylglycerol + UDPglucose → 0.01 Diglucosyl 1 2 diacylglycerol + H+ + UDP  (cytosol)
   Genes: LLMG_RS04660

57. D Alanine lipoteichoic acid ligase
   0.01 Lipoteichoic acid n16 Lactis specific + 6 D-Alanine + 6 ATP → 0.01 Lipoteichoic acid n16 with 038 ala substitutions + 6 ADP + 6 Phosphate  (cytosol)
   Genes: LLMG_RS06160 and LLMG_RS06165 and LLMG_RS06170 and LLMG_RS06175

58. Galactose lipoteichoic acid ligase
   0.01 Lipoteichoic acid n16 with 038 ala substitutions + 9.8 UDPgalactose → 0.01 Lipoteichoic acid n16 with 0 38 ala and 062 gal + 9.8 H+ + 9.8 UDP  (cytosol)

59. Glycerol 3 phosphate acyltransferase Lactis specific
   0.03 Cis Hexadec 2 enoyl acyl carrier protein + 0.44 Cis Octadec 2 enoyl acyl carrier protein + 0.005 Cis Tetradec 2 enoyl acyl carrier protein + 0.13 Cyclopropanoyl octadecanoyl acyl carrier protein + Glycerol 3-phosphate + 0.295 Hexadecanoyl acyl carrier protein + 0.01 Octadecanoyl acyl carrier protein + 0.09 Tetradecanoyl acyl carrier protein → Acyl carrier Protein + 0.01 1 Acyl sn glycerol 3 phosphate lactis specific  (cytosol)

60. Tetradecanoyl acyl carrier proteinmalonyl CoA C acyltransferase
   Trans Tetradec 2 enoyl acyl carrier protein + H+ + NADH → NAD+ + Tetradecanoyl acyl carrier protein  (cytosol)
   Genes: LLMG_RS02820

61. Tetradecanoyl acyl carrier proteinmalonyl acyl carrier protein C acyltransferase
   H+ + Malonyl acyl carrier protein + Tetradecanoyl acyl carrier protein → 3 Oxohexadecanoyl acp + Acyl carrier Protein + CO2  (cytosol)
   Genes: LLMG_RS08945

62. 3R 3 Hydroxypalmitoyl acyl carrier proteinNADP oxidoreductase
   3 Oxohexadecanoyl acp + H+ + NADPH → 3R 3 Hydroxypalmitoyl acyl carrier protein + NADP+  (cytosol)
   Genes: LLMG_RS08950

63. 3R 3 Hydroxypalmitoyl acyl carrier protein hydro lyase
   3R 3 Hydroxypalmitoyl acyl carrier protein → Trans Hexadec 2 enoyl acyl carrier protein + H2O  (cytosol)
   Genes: LLMG_RS08935 or LLMG_RS02815

64. Hexadecanoyl acyl carrier proteinmalonyl CoA C acyltransferase
   Trans Hexadec 2 enoyl acyl carrier protein + H+ + NADH → Hexadecanoyl acyl carrier protein + NAD+  (cytosol)
   Genes: LLMG_RS02820

65. Hexadecanoyl acyl carrier proteinmalonyl acyl carrier protein C acyltransferase
   H+ + Hexadecanoyl acyl carrier protein + Malonyl acyl carrier protein → 3 Oxooctadecanoyl acp + Acyl carrier Protein + CO2  (cytosol)
   Genes: LLMG_RS08945

66. 3R 3 Hydroxyoctadecanoyl acyl carrier proteinNADP oxidoreductase
   3 Oxooctadecanoyl acp + H+ + NADPH → 3R 3 Hydroxyoctadecanoyl acyl carrier protein + NADP+  (cytosol)
   Genes: LLMG_RS08950

67. 3R 3 Hydroxyoctadecanoyl acyl carrier protein hydro lyase
   3R 3 Hydroxyoctadecanoyl acyl carrier protein → Trans Octadec 2 enoyl acyl carrier protein + H2O  (cytosol)
   Genes: LLMG_RS08935 or LLMG_RS02815

68. Octadecanoyl acyl carrier proteinmalonyl CoA C acyltransferase
   Trans Octadec 2 enoyl acyl carrier protein + H+ + NADH → NAD+ + Octadecanoyl acyl carrier protein  (cytosol)
   Genes: LLMG_RS02820

69. Fatty acid enoyl isomerase FabM reaction 181
   Trans Octadec 2 enoyl acyl carrier protein ⇌ Cis Octadec 2 enoyl acyl carrier protein  (cytosol)

70. Cyclopropane fatty acid synthase n180
   Cis Octadec 2 enoyl acyl carrier protein + S-Adenosyl-L-methionine → S-Adenosyl-L-homocysteine + Cyclopropanoyl octadecanoyl acyl carrier protein + H+  (cytosol)
   Genes: LLMG_RS10800

71. Fatty acid enoyl isomerase FabM reaction
   Trans Hexadec 2 enoyl acyl carrier protein ⇌ Cis Hexadec 2 enoyl acyl carrier protein  (cytosol)

72. CPS synthase complex LLA specific
   DTDP 6 deoxy L mannose + 4 H2O + 2 UDPglucose + UDPgalactose ⇌ Polysaccharide units Lactis specific + DTDP + 5 H+ + 2 UDP + UMP  (cytosol)

73. Acetyl diaminopimelate deacetylase
   N6 Acetyl LL 2 6 diaminoheptanedioate + H2O + H+ → LL-2,6-Diaminoheptanedioate + Acetate  (cytosol)
   Genes: LLMG_RS01525

74. DNA synthesis LLA specific
   1.37 ATP + 0.32 DATP + 0.18 DCTP + 0.18 DGTP + 0.32 DTTP + 1.37 H2O → 0.01 DNA composition lactis specific + 1.37 ADP + 1.37 H+ + 1.37 Phosphate + Diphosphate  (cytosol)

75. N5 carboxyethyl ornithine synthase
   H+ + NADPH + L Ornithine + Pyruvate ⇌ N5 L 1 carboxyethyl L ornithine + H2O + NADP+  (cytosol)
   Genes: LLMG_RS06255 Closed in the default model.

76. CDP glycerol glycerophosphotransferase
   CDPglycerol + Undecaprenyl diphospho N acetylglucosamine N acetylmannosamine → CMP + H+ + Undecaprenyl diphospho N acetylglucosamine N acetylmannosamine glycerolphosphate  (cytosol)
   Genes: LLMG_RS08075 Closed in the default model.

77. CDP ribitol phosphoribitoltransferase 25 units with ribitol P
   25 CDPribitol + Undecaprenyl diphospho N acetylglucosamine N acetylmannosamine glycerolphosphate → 25 CMP + 25 H+ + Undecaprenyl teichoic acid with ribitol  (cytosol)
   Genes: LLMG_RS08070 and LLMG_RS08165 and LLMG_RS08170 Closed in the default model.

78. Chitinase intracellular
   Chitin monomer + H2O → N-Acetyl-D-glucosamine  (cytosol)
   Genes: LLMG_RS11045 Closed in the default model.

79. Arginine deiminase
   L-Arginine + H2O → L-Citrulline + H+ + Ammonia  (cytosol)
   Genes: LLMG_RS11595

80. DCMP deaminase
   DCMP + H2O → DUMP + Ammonia  (cytosol)
   Genes: LLMG_RS07150

81. 1 4 dihydroxy 2 naphthoate octaprenyltransferase
   1,4-Dihydroxy-2-naphthoate + NAD+ + All-trans-Octaprenyl diphosphate → 2-Demethylmenaquinone 8 + CO2 + NADH + Diphosphate  (cytosol)
   Genes: LLMG_RS01040 Closed in the default model.

82. Fumarate reductase NADH
   Fumarate + H+ + NADH ⇌ NAD+ + Succinate  (cytosol)
   Genes: LLMG_RS07275

83. Aldose 1 epimerase
   D-Galactose ⇌ Alpha D galactose  (cytosol)
   Genes: LLMG_RS11215 Closed in the default model.

84. Galactokinase
   Alpha D galactose + ATP → ADP + Alpha-D-Galactose 1-phosphate + H+  (cytosol)
   Genes: LLMG_RS11210 Closed in the default model.

85. N hydroxyarylamine O acetyltransferase
   Acetyl-CoA + N Hydroxyarylamine → N Acetoxyarylamine + CoA  (cytosol)
   Genes: LLMG_RS02545 Closed in the default model.

86. Malolactic enzyme
   H+ + L-Malate → CO2 + L-Lactate  (cytosol)
   Genes: LLMG_RS08250 Closed in the default model.

87. Ornithine cyclodeaminase
   L Ornithine → H+ + Ammonia + L-Proline  (cytosol)
   Genes: LLMG_RS05835

88. NADH oxidase, EC 1.6.3.3, 1.6.3.1
   H+ + NADH + O2 → Hydrogen peroxide + NAD+  (cytosol)
   Genes: LLMG_RS08890 or LLMG_RS02085 Closed in the default model.

89. NADH oxidase H2O forming
   2 H+ + 2 NADH + O2 → 2 H2O + 2 NAD+  (cytosol)
   Genes: LLMG_RS02085 or LLMG_RS08890 Closed in the default model.

90. NADH peroxidase, EC 1.11.1.1
   Hydrogen peroxide + H+ + NADH → 2 H2O + NAD+  (cytosol)
   Genes: LLMG_RS02085 Closed in the default model.

91. RNA synthesis lactis specific
   0.66 ATP + 0.2 CTP + 0.32 GTP + 0.4 H2O + 0.22 UTP → 0.01 RNA biosynthesis lactis + 0.4 ADP + 0.4 H+ + 0.4 Phosphate + Diphosphate  (cytosol)

92. Peptidoglycan glycosyltransferase
   Undecaprenyl-diphospho-N-acetylmuramoyl-(N-acetylglucosamine)-L-alanyl-D-glutamyl-L-lysyl-D-alanyl-D-alanine → Peptidoglycan + Undecaprenyl diphosphate  (cytosol)
   Genes: (LLMG_RS02600 and LLMG_RS11990 and LLMG_RS08445) or (LLMG_RS02600 and LLMG_RS11990 and LLMG_RS01845)

93. Prenyl transferase
   Farnesyl diphosphate + 4 Isopentenyl diphosphate → All-trans-Heptaprenyl diphosphate + 4 Diphosphate  (cytosol)
   Genes: LLMG_RS01035 Closed in the default model.

94. Pyrimidine nucleoside phosphorylase pyrimidine nucleoside
   Phosphate + Pyrimidine nucleoside ⇌ Pyrimidine + Alpha-D-Ribose 1-phosphate  (cytosol)
   Genes: LLMG_RS05380 Closed in the default model.

95. Sedoheptulose 7 phosphate isomerase
   Sedoheptulose 7-phosphate ⇌ D Glycero D manno heptose 7 phosphate  (cytosol)
   Genes: LLMG_RS11765 Closed in the default model.

96. Thymidine kinase GTPThymidine
   GTP + Thymidine → DTMP + GDP + H+  (cytosol)
   Genes: LLMG_RS02890

97. Aromatic amino acid aminotransferase tyrosine
   4-Methyl-2-oxopentanoate + L-Tyrosine ⇌ 3-(4-Hydroxyphenyl)pyruvate + L-Leucine  (cytosol)
   Genes: LLMG_RS00370

98. Aromatic amino acid aminotransferase tyrosine
   (S)-3-Methyl-2-oxopentanoate + L-Tyrosine ⇌ 3-(4-Hydroxyphenyl)pyruvate + L-Isoleucine  (cytosol)
   Genes: LLMG_RS00370

99. Aromatic amino acid aminotransferase tyrosine
   Phenylpyruvate + L-Tyrosine ⇌ 3-(4-Hydroxyphenyl)pyruvate + L-Phenylalanine  (cytosol)
   Genes: LLMG_RS00370

100. Aromatic amino acid aminotransferase tyrosine
   Indolepyruvate + L-Tyrosine ⇌ 3-(4-Hydroxyphenyl)pyruvate + L-Tryptophan  (cytosol)
   Genes: LLMG_RS00370

101. Aromatic amino acid aminotransferase phenylalanine
   Indolepyruvate + L-Phenylalanine ⇌ Phenylpyruvate + L-Tryptophan  (cytosol)
   Genes: LLMG_RS00370

102. Aromatic amino acid aminotransferase phenylalanine
   4-Methyl-2-oxopentanoate + L-Phenylalanine ⇌ L-Leucine + Phenylpyruvate  (cytosol)
   Genes: LLMG_RS00370

103. Aromatic amino acid aminotransferase tryptophan
   4-Methyl-2-oxopentanoate + L-Tryptophan ⇌ Indolepyruvate + L-Leucine  (cytosol)
   Genes: LLMG_RS00370

104. Aromatic amino acid aminotransferase tryptophan
   (S)-3-Methyl-2-oxopentanoate + L-Tryptophan ⇌ L-Isoleucine + Indolepyruvate  (cytosol)
   Genes: LLMG_RS00370

105. Aromatic amino acid aminotransferase phenylalanine
   (S)-3-Methyl-2-oxopentanoate + L-Phenylalanine ⇌ L-Isoleucine + Phenylpyruvate  (cytosol)
   Genes: LLMG_RS00370